Lactobacillus plantarum strain NCU116 (Tjmoutinho/Lactobacillus), a genome-scale metabolic model of Lactiplantibacillus plantarum: subsystems with one or two reactions
The model file names no subsystems; reactions are grouped by the subsystem or pathway that their identifiers have in BiGG, VMH, KEGG or MetaCyc, so a group may be only a fragment of its pathway.

Biosynthesis of siderophore group nonribosomal peptides
1. Isochorismate pyruvate-hydrolase (rxn02177_c), EC 3.3.2.1
   H2O + Isochorismate => Pyruvate + 2,3-Dihydroxy-2,3-dihydrobenzoate  (cytosol)
   Genes: 1590_._269_._peg_._2888

Limonene and pinene degradation
1. trans-2-Methyl-5-isopropylhexa-2,5-dienal dehydrogenase (rxn04271_c), EC 1.2.1.-
   H2O + NAD + trans-2-Methyl-5-isopropylhexa-2,5-dienal <=> NADH + 2 H+ + trans-2-Methyl-5-isopropylhexa-2,5-dienoic acid  (cytosol)
   Genes: 1590_._269_._peg_._2056
2. cis-2-Methyl-5-isopropylhexa-2,5-dienal dehydrogenase (rxn04270_c), EC 1.2.1.-
   H2O + NAD + cis-2-Methyl-5-isopropylhexa-2,5-dienal <=> NADH + 2 H+ + cis-2-Methyl-5-isopropylhexa-2,5-dienoic acid  (cytosol)
   Genes: 1590_._269_._peg_._2056

S-adenosyl-L-methionine cycle I
1. S-ribosylhomocysteine lyase (rxn05958_c), EC 4.4.1.21
   S-Ribosylhomocysteine => Homocysteine + 4-5-dihydroxy-2-3-pentanedione  (cytosol)
   Genes: 1590_._269_._peg_._517

superpathway of purines degradation in plants
1. Guanosine aminohydrolase (rxn01547_c), EC 3.5.4.15
   H2O + H+ + Guanosine <=> NH3 + Xanthosine  (cytosol)
   Genes: 1590_._269_._peg_._2071

homospermidine biosynthesis
1. Spermidine:putrescine 4-aminobutyltransferase (propane-1,3-diamine-forming) (rxn01405_c), EC 2.5.1.44, 2.5.1.45
   Putrescine + Spermidine <=> 1,3-Propanediamine + Homospermidine  (cytosol)
   Genes: 1590_._269_._peg_._2012

(aminomethyl)phosphonate degradation
1. diphosphate phosphohydrolase (rxn00001_c), EC 3.6.1.1
   H2O + PPi => 2 Phosphate + H+  (cytosol)
   Genes: 1590_._269_._peg_._2729

Tropane, piperidine and pyridine alkaloid biosynthesis
1. Putrescine:putrescine 4-aminobutyltransferase (ammonia-forming) (rxn00015_c), EC 2.5.1.44
   2 Putrescine <=> NH3 + Homospermidine  (cytosol)
   Genes: 1590_._269_._peg_._2012

Ascorbate and aldarate metabolism
1. galactarate hydro-lyase (5-dehydro-4-deoxy-D-glucarate-forming) (rxn03887_c), EC 4.2.1.42
   D-Mucic acid => H2O + 5-Dehydro-4-deoxy-D-glucarate  (cytosol)
   Genes: 1590_._269_._peg_._153
2. rxn07493 (rxn07493_c), EC 2.7.7.-, 2.7.7.69
   Phosphate + H+ + GDP-L-galactose <=> GDP + L-Galactose 1-phosphate  (cytosol)
   Genes: 1590_._269_._peg_._2694

pyruvate fermentation to opines
1. N-(D-1-carboxyethyl)-beta-alanine:NAD+ oxidoreductase (beta-alanine-forming) (rxn00655_c), EC 1.5.1.26
   H2O + NAD + beta-Alanopine <=> NADH + Pyruvate + H+ + beta-Alanine  (cytosol)
   Genes: 1590_._269_._peg_._2698

L-proline biosynthesis II (from arginine)
1. L-Citrulline N5-carbamoyldihydrolase (rxn00465_c), EC 3.5.1.20
   H2O + 2 H+ + Citrulline <=> CO2 + NH3 + Ornithine  (cytosol)
   Genes: 1590_._269_._peg_._1055 or 1590_._269_._peg_._1260 or 1590_._269_._peg_._1395 or 1590_._269_._peg_._2055

poly(ribitol phosphate) wall teichoic acid biosynthesis I (B. subtilis)
1. UDP-N-acetyl-D-mannosamine:N-acetyl-beta-D-glucosaminyldiphosphoundecaprenol beta-1,4-N-acetylmannosaminyltransferase (rxn03852_c), EC 2.4.1.187
   UDP-N-acetyl-D-mannosamine + Undecaprenyl diphospho N-acetyl-glucosamine <=> UDP + N-Acetyl-beta-D-mannosaminyl-1,4-N-acetyl-D- glucosaminyldiphosphoundecaprenol  (cytosol)
   Genes: 1590_._269_._peg_._640

fructan biosynthesis
1. sucrose:sucrose 1'-beta-D-fructosyltransferase (rxn00012_c), EC 2.4.1.99
   2 Sucrose <=> D-Glucose + 1F-beta-D-Fructosylsucrose  (cytosol)
   Genes: 1590_._269_._peg_._1890 or 1590_._269_._peg_._639

glycerol degradation I
1. glycerol transport in/out via diffusion reversible (rxn05581_c)
   Glycerol [cytosol] <=> Glycerol [extracellular]
   Genes: 1590_._269_._peg_._1019 or 1590_._269_._peg_._1345 or 1590_._269_._peg_._170 or 1590_._269_._peg_._791 or 1590_._269_._peg_._966

citrate lyase activation
1. ATP:3'-dephospho-CoA 5-triphosphoribosyltransferase (rxn09320_c), EC 2.4.2.52, 2.7.8.25
   ATP + Dephospho-CoA <=> Adenine + 2'-(5''-triphosphoribosyl)-3'-dephospho-CoA  (cytosol)
   Genes: 1590_._269_._peg_._2206

Clavulanic acid biosynthesis
1. rxn03762 (rxn03762_c), EC 2.5.1.66
   L-Arginine + Glyceraldehyde3-phosphate <=> Phosphate + H+ + L-N2-(2-Carboxyethyl)arginine  (cytosol)
   Genes: 1590_._269_._peg_._2218 or 1590_._269_._peg_._690

Synthesis and degradation of ketone bodies
1. acetyl-CoA:acetoacetyl-CoA C-acetyltransferase (thioester-hydrolysing, carboxymethyl-forming) (rxn01454_c), EC 2.3.3.10, 4.1.3.5
   H2O + Acetyl-CoA + Acetoacetyl-CoA => CoA + H+ + HMG-CoA  (cytosol)
   Genes: 1590_._269_._peg_._2539

Arachidonic acid metabolism
1. Glutathione: 15-HPETE oxidoreductase (rxn04841_c), EC 1.11.1.9
   2 GSH + 15(S)-HPETE <=> H2O + Oxidized glutathione + 15(S)-HETE  (cytosol)
   Genes: 1590_._269_._peg_._921
2. Glutathione: 5-HPETE oxidoreductase (rxn04840_c), EC 1.11.1.9
   2 GSH + 5(S)-HPETE <=> H2O + Oxidized glutathione + 5-HETE  (cytosol)
   Genes: 1590_._269_._peg_._921

Ether lipid metabolism
1. rxn07261 (rxn07261_c), EC 2.7.8.1
   CMP + 2 H+ + Plasmenylethanolamine <=> CDPethanolamine + 1-Alkenyl-2-acylglycerol  (cytosol)
   Genes: 1590_._269_._peg_._2365
2. CDPethanolamine:1-alkyl-2-acylglycerol ethanolaminephosphotransferase (rxn07100_c), EC 2.7.8.1
   CDPethanolamine + 1-Alkyl-2-acylglycerol <=> CMP + 2 H+ + 1-Alkyl-2-acylglycerophosphoethanolamine  (cytosol)
   Genes: 1590_._269_._peg_._2365

Lipoic acid metabolism
1. ATP:lipoate adenylyltransferase (rxn07584_c), EC 2.7.7.63
   ATP + Lipoate <=> PPi + Lipoyl-AMP  (cytosol)
   Genes: 1590_._269_._peg_._1933 or 1590_._269_._peg_._2005

succinoglycan biosynthesis
1. UDP galactose:undecaprenyl-phosphate galactose phosphotransferase (rxn01119_c), EC 2.7.8.6
   UDP-galactose + Undecaprenylphosphate <=> UMP + alpha-D-Galactosyl-diphosphoundecaprenol  (cytosol)
   Genes: 1590_._269_._peg_._121 or 1590_._269_._peg_._146 or 1590_._269_._peg_._2444

Polycyclic aromatic hydrocarbon degradation
1. rxn03921 (rxn03921_c), EC 1.2.1.-
   H2O + NAD + 1-Hydroxy-2-naphthaldehyde <=> NADH + 2 H+ + 1-Hydroxy-2-naphthoate  (cytosol)
   Genes: 1590_._269_._peg_._2056
2. 2-formylbenzoate:NAD+ oxidoreductase (rxn03915_c), EC 1.2.1.78
   H2O + NAD + o-Formylbenzoic acid <=> NADH + 2 H+ + Phthalate  (cytosol)
   Genes: 1590_._269_._peg_._2056

Chloroalkane and chloroalkene degradation
1. trans-3-Chloro-2-propene-1-ol:NAD+ oxidoreductase (rxn14054_c), EC 1.1.1.1
   NAD + trans-3-Chloro-2-propene-1-ol <=> NADH + H+ + 3-Chloroallyl aldehyde  (cytosol)
   Genes: 1590_._269_._peg_._1144 or 1590_._269_._peg_._1648 or 1590_._269_._peg_._1803 or 1590_._269_._peg_._2883 or 1590_._269_._peg_._830
2. cis-3-Chloro-2-propene-1-ol:NAD+ oxidoreductase (rxn14089_c), EC 1.1.1.1
   NAD + cis-3-Chloro-2-propene-1-ol <=> NADH + H+ + cis-3-Chloroallyl aldehyde  (cytosol)
   Genes: 1590_._269_._peg_._1144 or 1590_._269_._peg_._1648 or 1590_._269_._peg_._1803 or 1590_._269_._peg_._2883 or 1590_._269_._peg_._830

Flavone and flavonol biosynthesis
1. S-Adenosyl-L-methionine:5,7,4'-trihydroxyflavone 4'-O-methyltransferase (rxn02548_c), EC 2.1.1.75
   S-Adenosyl-L-methionine + Apigenin <=> S-Adenosyl-homocysteine + H+ + Acacetin  (cytosol)
   Genes: 1590_._269_._peg_._1551 or 1590_._269_._peg_._2850

Butanoate metabolism
1. (R)-Acetoin racemase (rxn02115_c), EC 5.1.2.4
   ACTN <=> (S)-Acetoin  (cytosol)
   Genes: 1590_._269_._peg_._2921

rubber biosynthesis
1. Farnesyl diphosphate:Isopentenyl diphosphate farnesyl cistransferase (rxn03843_c), EC 2.5.1.-
   Isopentenyldiphosphate + Farnesyldiphosphate => PPi + H+ + trans,trans,cis-Geranylgeranyl diphosphate  (cytosol)
   Genes: 1590_._269_._peg_._2553

Nitrogen metabolism
1. nitrite:NADP+ oxidoreductase (rxn00572_c), EC 1.7.1.2, 1.7.1.3
   H2O + NADP + Nitrite <=> NADPH + H+ + Nitrate  (cytosol)
   Genes: 1590_._269_._peg_._1470

sophoraflavanone G biosynthesis
1. dimethylallyl-diphosphate:leachianone-G 2''-dimethylallyltransferase (rxn14090_c), EC 2.5.1.71
   DMAPP + Leachianone G <=> PPi + H+ + Sophoraflavanone G  (cytosol)
   Genes: 1590_._269_._peg_._2960

galactitol degradation
1. galactitol-1-phosphate:NAD+ oxidoreductase (rxn03489_c), EC 1.1.1.251
   NAD + Galactitol 1-phosphate <=> NADH + L-Tagatose 6-phosphate  (cytosol)
   Genes: 1590_._269_._peg_._1251

glycerol degradation V
1. Phosphoenolpyruvate:glycerone phosphotransferase (rxn00745_c), EC 2.7.1.121
   Phosphoenolpyruvate + Glycerone <=> Pyruvate + Glycerone-phosphate  (cytosol)
   Genes: 1590_._269_._peg_._967 or 1590_._269_._peg_._967 or 1590_._269_._peg_._968 or (1590_._269_._peg_._969 or 1590_._269_._peg_._970)

Fatty Acid Degradation
1. primary_alcohol:NAD+ oxidoreductase (rxn05871_c), EC 1.1.1.1, 1.1.1.71
   NAD + 1-Alcohol <=> NADH + H+ + RCHO  (cytosol)
   Genes: 1590_._269_._peg_._1144 or 1590_._269_._peg_._1648 or 1590_._269_._peg_._1803 or 1590_._269_._peg_._2883 or 1590_._269_._peg_._830
2. Acetyl-CoA:acetyl-CoA C-acetyltransferase (rxn00178_c), EC 2.3.1.9
   2 Acetyl-CoA => CoA + Acetoacetyl-CoA  (cytosol)

heterolactic fermentation
1. rxn11040 (rxn11040_c), EC 1.1.1.343, 1.1.1.44
   NAD + 6-Phospho-D-gluconate <=> NADH + CO2 + D-Ribulose5-phosphate  (cytosol)
   Genes: 1590_._269_._peg_._103 or 1590_._269_._peg_._2993

ATP biosynthesis
1. F(1)-ATPase (rxn10042_c), EC 3.6.3.14, 7.1.2.2
   ADP [cytosol] + Phosphate [cytosol] + 4 H+ [extracellular] <=> H2O [cytosol] + ATP [cytosol] + 3 H+ [cytosol]
   Genes: 1590_._269_._peg_._2214 and 1590_._269_._peg_._2215 and 1590_._269_._peg_._2216 and 1590_._269_._peg_._2217

D-Alanine metabolism
1. alanine racemase (rxn00283_c), EC 5.1.1.1
   L-Alanine <=> D-Alanine  (cytosol)
   Genes: 1590_._269_._peg_._679 or 1590_._269_._peg_._3009
2. D-AlanineD-Alanine ligase (ADP-forming) (rxn00851_c), EC 6.3.2.4
   ATP + 2 D-Alanine => ADP + Phosphate + H+ + Ala-Ala  (cytosol)

Citrate cycle (TCA cycle)
1. (S)-malate hydro-lyase (fumarate-forming) (rxn00799_c), EC 4.2.1.2
   L-Malate <=> H2O + Fumarate  (cytosol)
   Genes: 1590_._269_._peg_._226

Lipopolysaccharide biosynthesis
1. CTP:3-deoxy-D-manno-octulosonate cytidylyltransferase (rxn02405_c), EC 2.7.7.38
   CTP + KDO => PPi + H+ + CMP-KDO  (cytosol)
   Genes: 1590_._269_._peg_._2554

superpathway of methylglyoxal degradation
1. D-lactate dehydrogenase (rxn08783_c), EC 1.1.-.-, 1.1.2.4, 1.1.5.-
   D-Lactate + Ubiquinone-8 => Pyruvate + Ubiquinol-8  (cytosol)
   Genes: 1590_._269_._peg_._2547 or 1590_._269_._peg_._428

aerobic respiration I (cytochrome c)
1. dihydronicotinamide adenine dinucleotide-coenzyme Q reductase (rxn08975_c), EC 1.6.5.2, 1.6.5.3, 1.6.5.9
   NADH + H+ + Ubiquinone-8 => NAD + Ubiquinol-8  (cytosol)
   Genes: 1590_._269_._peg_._844

dibenzothiophene desulfurization
1. 2'-hydroxybiphenyl-2-sulfinate sulfohydrolase (rxn05060_c), EC 3.13.1.3
   H2O + 2'-Hydroxybiphenyl-2-sulfinate <=> Sulfite + 2-Biphenylol  (cytosol)
   Genes: 1590_._269_._peg_._1177 or 1590_._269_._peg_._945 or 1590_._269_._peg_._948 or 1590_._269_._peg_._963

lactose degradation II
1. 3-Ketolactose galactohydrolase (rxn03273_c), EC 3.2.1.23
   H2O + 3-Ketolactose <=> beta-D-Glucose + 3-Keto-beta-D-galactose  (cytosol)
   Genes: 1590_._269_._peg_._1318

Carotenoid biosynthesis
1. violaxanthin-neoxanthin isomerase (epoxide-opening) (rxn04757_c), EC 5.3.99.9
   Violaxanthin <=> Neoxanthin  (cytosol)
   Genes: 1590_._269_._peg_._1555 or 1590_._269_._peg_._615
2. violaxanthin-neoxanthin isomerase (epoxide-opening) (rxn04760_c), EC 5.3.99.9
   9'-cis-Neoxanthin <=> 9-cis-Violaxanthin  (cytosol)
   Genes: 1590_._269_._peg_._1555 or 1590_._269_._peg_._615

Cyanoamino acid metabolism
1. (Z)-phenylacetaldehyde-oxime hydro-lyase (rxn07454_c), EC 4.99.1.7
   (Z)-Phenylacetaldehyde oxime <=> H2O + Benzyl cyanide  (cytosol)
   Genes: 1590_._269_._peg_._679

ophiobolin F biosynthesis
1. geranylgeranyl-diphosphate:isopentenyl-diphosphate transtransferase (rxn05287_c), EC 2.5.1.81
   Isopentenyldiphosphate + Geranylgeranyl diphosphate => PPi + H+ + pendp  (cytosol)
   Genes: (1590_._269_._peg_._208 or 1590_._269_._peg_._275) or 1590_._269_._peg_._274

Metabolism of xenobiotics by cytochrome P450
1. Trichloroethanol:NAD+ oxidoreductase (rxn04908_c), EC 1.1.1.1
   NADH + H+ + Chloral hydrate <=> H2O + NAD + Trichloroethanol  (cytosol)
   Genes: 1590_._269_._peg_._1144 or 1590_._269_._peg_._1648 or 1590_._269_._peg_._1803 or 1590_._269_._peg_._2883 or 1590_._269_._peg_._830

Glycosphingolipid biosynthesis - ganglio series
1. CMP-N-acetylneuraminate:alpha-N-acetylneuraminyl-2,3-beta-D-galactoside alpha-2,8-N-acetylneuraminyltransferase (rxn06735_c), EC 2.4.99.8
   CMP-N-acetylneuraminate + GM3 <=> CMP + H+ + GD3  (cytosol)
   Genes: 1590_._269_._peg_._2939
2. D-Galactosyl-N-acetyl-D-galactosaminyl-(N-acetylneuraminyl)-D- galactosyl-D-glucosylceramide galactohydrolase (rxn11612_c), EC 3.2.1.23
   H2O + GM1 <=> Galactose + GM2  (cytosol)
   Genes: 1590_._269_._peg_._1318

Benzoate degradation
1. 4-Carboxymuconolactone carboxy-lyase (rxn02483_c), EC 4.1.1.44
   H+ + 4-Carboxymuconolactone => CO2 + 3-oxoadipate-enol-lactone  (cytosol)
   Genes: 1590_._269_._peg_._1573 or 1590_._269_._peg_._1822
2. 4-hydroxybenzoate,NADPH:oxygen oxidoreductase (1-hydroxylating, decarboxylating) (rxn00963_c), EC 1.14.13.64
   H2O + NADP + CO2 + Quinol => NADPH + O2 + 2 H+ + 4-Hydroxybenzoate  (cytosol)

L-methionine salvage from L-homocysteine
1. S-methylmethionine homocysteine transmethylase (rxn08703_c), EC 2.1.1.10
   Homocysteine + S-Methyl-L-methionine <=> 2 L-Methionine + H+  (cytosol)
   Genes: 1590_._269_._peg_._66

Zeatin biosynthesis
1. 2-Isopentenyl-diphosphate:ATP delta2-isopentenyltransferase (rxn07841_c), EC 2.5.1.-, 2.5.1.112
   ATP + DMAPP <=> PPi + H+ + Isopentenyl-ATP  (cytosol)
   Genes: 1590_._269_._peg_._1446
2. 2-Isopentenyl-diphosphate:ADP delta2-isopentenyltransferase (rxn07842_c), EC 2.5.1.-, 2.5.1.112
   ADP + DMAPP <=> PPi + H+ + Isopentenyl-ADP  (cytosol)
   Genes: 1590_._269_._peg_._1446

L-lysine biosynthesis V
1. rxn04658 (rxn04658_c), EC 1.2.1.-
   NADPH + H+ + N2-Acetyl-L-aminoadipyl-delta-phosphate => NADP + Phosphate + N2-Acetyl-L-aminoadipate semialdehyde  (cytosol)
   Genes: 1590_._269_._peg_._2056

Sesquiterpenoid and triterpenoid biosynthesis
1. (2E,6E)-farnesyl-diphosphate lyase [(3E,6E)-alpha-farnesene-forming] (rxn14294_c), EC 4.2.3.46
   Farnesyldiphosphate <=> PPi + H+ + alpha-Farnesene  (cytosol)
   Genes: 1590_._269_._peg_._2565

Drug metabolism - other enzymes
1. 5-fluorouridine monophosphate:diphosphate phospho-alpha-D-ribosyl-transferase (rxn11759_c), EC 2.4.2.10
   PRPP + 5-FU <=> PPi + 5-Fluorouridine monophosphate  (cytosol)
   Genes: 1590_._269_._peg_._1942
2. 5'-deoxy-5-fluorocytidine aminohydrolase (rxn11749_c), EC 3.5.4.5
   H2O + H+ + 5'-Deoxy-5-fluorocytidine <=> NH3 + Doxifluridine  (cytosol)
   Genes: 1590_._269_._peg_._2942

Styrene degradation
1. AMID5 (rxn03839_c), EC 3.5.1.4
   H2O + Acrylamide => NH3 + Acrylate  (cytosol)
   Genes: 1590_._269_._peg_._748

C5-Branched dibasic acid metabolism
1. methyloxaloacetate carboxy-lyase (2-oxobutanoate-forming) (rxn00736_c), EC 4.1.1.3
   CO2 + 2-Oxobutyrate <=> H+ + Methyloxaloacetate  (cytosol)
   Genes: 1590_._269_._peg_._2817

Tyrosine metabolism
1. 4-Hydroxyphenylpyruvate:oxygen oxidoreductase (decarboxylating) (rxn00033_c), EC 1.2.3.13
   O2 + 2 p-hydroxyphenylpyruvate <=> 2 CO2 + 2 4-Hydroxyphenylacetate  (cytosol)
   Genes: 1590_._269_._peg_._1213 or 1590_._269_._peg_._1215 or 1590_._269_._peg_._2016 or 1590_._269_._peg_._446 or 1590_._269_._peg_._448
2. 3,4-Dihydroxyphenylethyleneglycol:NAD+ oxidoreductase (rxn03333_c), EC 1.1.1.1
   NAD + 3,4-Dihydroxyphenylethyleneglycol <=> NADH + H+ + 3,4-Dihydroxymandelaldehyde  (cytosol)
   Genes: 1590_._269_._peg_._1144 or 1590_._269_._peg_._1648 or 1590_._269_._peg_._1803 or 1590_._269_._peg_._2883 or 1590_._269_._peg_._830

sedoheptulose bisphosphate bypass
1. ATP:Sedoheptulose 7-phosphate 1-phosphotransferase (rxn01343_c), EC 2.7.1.11
   ATP + Sedoheptulose7-phosphate <=> ADP + H+ + Sedoheptulose 1,7-bisphosphate  (cytosol)
   Genes: 1590_._269_._peg_._2673 or (1590_._269_._peg_._318 or 1590_._269_._peg_._43)

pentose phosphate pathway (oxidative branch) I
1. D-glucose-6-phosphate:NADP+ 1-oxidoreductase (rxn00604_c), EC 1.1.1.363, 1.1.1.49
   NADP + D-glucose-6-phosphate <=> NADPH + H+ + 6-phospho-D-glucono-1-5-lactone  (cytosol)
   Genes: 1590_._269_._peg_._1976

superpathway of pentose and pentitol degradation
1. D-Arabinonate hydro-lyase (rxn02172_c), EC 4.2.1.5
   D-Arabinonate <=> H2O + 2-Dehydro-3-deoxy-D-xylonate  (cytosol)
   Genes: 1590_._269_._peg_._991

superpathway of ergosterol biosynthesis I
1. Squalene synthase (rxn04147_c), EC 2.5.1.21
   NADP + 2 PPi + H+ + Supraene => NADPH + 2 Farnesyldiphosphate  (cytosol)

L-isoleucine degradation I
1. (S)-3-methyl-2-oxopentanoate:NAD+ 2-oxidoreductase (CoA-methylbutanoylating) (rxn02269_c), EC 1.2.1.-, 1.2.1.25
   NAD + CoA + 3MOP => NADH + CO2 + 2-Methylbutyryl-CoA  (cytosol)

enterobacterial common antigen biosynthesis
1. UDP-N-acetyl-D-glucosamine:undecaprenyl-phosphate N-acetyl-D-glucosamine phosphotransferase (rxn08040_c), EC 2.7.8.33
   UDP-N-acetylglucosamine + Undecaprenylphosphate => UMP + Undecaprenyl diphospho N-acetyl-glucosamine  (cytosol)

L-leucine degradation I
1. 4-methyl-2-oxopentanoate:NAD+ oxidoreductase (CoA-mehtylpropanoylating) (rxn01207_c), EC 1.2.1.25
   NAD + CoA + 4MOP => NADH + CO2 + Isovaleryl-CoA  (cytosol)